One subsystem of ML_bin_13_pep (JianfengLiu1/Biohydrogen_GEMs_iMeta), a genome-scale metabolic model of an organism or community that the file does not name: 5 reactions and 1 gene.
The model file names no subsystems; reactions are grouped by the subsystem or pathway that their identifiers have in BiGG, VMH, KEGG or MetaCyc, so a group may be only a fragment of its pathway.

1. Glycogen synthase  ADPGlc   4 units
   4 ADPglucose → 4 ADP + Glycogen 4 units linear glucan + 4 H+  (cytosol)

2. 1 4 alpha glucan branching enzyme  glyg4n   bglyg4n
   Glycogen 4 units linear glucan → Branching glycogen 4 units  (cytosol)
   Genes: ML_bin_13_GM000749

3. Glycogen phosphorylase  4 units
   Branching glycogen 4 units + 4 Phosphate → 4 D-Glucose 1-phosphate  (cytosol)

4. RXN-12960
   ATP + Maltose ⇌ ADP + H+ + Alpha-maltose 1-phosphate  (cytosol)

5. Maltosyltransferase  4 units specific
   2 Alpha-maltose 1-phosphate → Glycogen 4 units linear glucan + 2 Phosphate  (cytosol)

Subsystem: Starch and sucrose metabolism